Bile acid metabolism in Escherichia coli KTE85
Subsystem of AGORA2 Escherichia coli KTE85, a genome-scale metabolic model of Escherichia coli KTE85, version 2.01. It holds 6 reactions and 2 genes.

1. 7-alpha-hydroxysteroid dehydrogenase
   Cholate + NAD+ <=> 3alpha,12alpha-Dihydroxy-7-oxo-5beta-cholanate + H+ + NADH  (cytosol)

2. 7-alpha hydroxysteroid dehydrogenase, NAD+ dependent, cholate specific, periplasmatic
   Cholate [periplasm] + NAD+ [cytosol] <=> 3alpha,12alpha-Dihydroxy-7-oxo-5beta-cholanate [periplasm] + H+ [cytosol] + NADH [cytosol]

3. 7-alpha hydroxysteroid dehydrogenase, NAD+ dependent, chenodeoxycholate specific, periplasmatic
   chenodeoxycholate [periplasm] + NAD+ [cytosol] <=> 7-Dehydrochenodeoxycholate [periplasm] + H+ [cytosol] + NADH [cytosol]

4. Glycodeoxycholate hydrolysis by bile salt hydrolase (EC 3.5.1.24), periplasmatic
   Glycodeoxycholic Acid + H2O => deoxycholic acid + Glycine + H+  (periplasm)

5. rxn03289
   3alpha,7alpha,12alpha,24-Tetrahydroxy-5beta-cholestanoyl-CoA + NAD+ <=> 3alpha,7alpha,12alpha-trihydroxy-24-oxo-5beta-cholestan-26-oyl-CoA(4-) + H+ + NADH  (cytosol)
   Genes: WGO_RS11345 or WGO_RS02980

6. Taurodeoxycholate hydrolysis by bile salt hydrolase (EC 3.5.1.24), periplasmatic
   H2O + Taurodeoxycholic acid => deoxycholic acid + Taurine  (periplasm)

Genes: WGO_RS11345, WGO_RS02980